Pentose phosphate pathway in Lactobacillus kefiranofaciens
Subsystem of Lactobacillus kefiranofaciens strain ATCC 43761 (Tjmoutinho/Lactobacillus), a genome-scale metabolic model of Lactobacillus kefiranofaciens. It holds 13 reactions and 12 genes.
The model file names no subsystems; reactions are grouped by the subsystem or pathway that their identifiers have in BiGG, VMH, KEGG or MetaCyc, so a group may be only a fragment of its pathway.

1. ATP:D-ribose 5-phosphotransferase (rxn00772_c), EC 2.7.1.15
   ATP + D-Ribose ⇌ ADP + H+ + ribose-5-phosphate  (cytosol)
   Genes: 267818_._5_._peg_._2158

2. ATP:D-ribose-5-phosphate diphosphotransferase (rxn00770_c), EC 2.7.6.1
   ATP + ribose-5-phosphate ⇌ AMP + H+ + PRPP  (cytosol)
   Genes: 267818_._5_._peg_._1843 or 267818_._5_._peg_._1898

3. D-Ribose 1,5-phosphomutase (rxn00778_c), EC 5.4.2.2, 5.4.2.7
   Ribose 1-phosphate ⇌ ribose-5-phosphate  (cytosol)
   Genes: 267818_._5_._peg_._471

4. ATP:2-dehydro-3-deoxy-D-gluconate 6-phosphotransferase (rxn01123_c), EC 2.7.1.178, 2.7.1.45
   ATP + 2-keto-3-deoxygluconate ⇌ ADP + H+ + 2-Keto-3-deoxy-6-phosphogluconate  (cytosol)
   Genes: 267818_._5_._peg_._462

5. ATP:(R)-glycerate 2-phosphotransferase (rxn08647_c), EC 2.7.1.-, 2.7.1.165, 2.7.1.31
   ATP + Glycerate ⇌ ADP + H+ + 2-Phospho-D-glycerate  (cytosol)
   Genes: 267818_._5_._peg_._127

6. Deoxyribokinase (rxn01987_c), EC 2.7.1.15
   ADP + H+ + deoxyribose-5-phosphate ⇌ ATP + Thyminose  (cytosol)
   Genes: 267818_._5_._peg_._2158

7. ATP:D-Gluconate 6-phosphotransferase (rxn01275_c), EC 2.7.1.12
   ATP + GLCN ⇌ ADP + H+ + 6-Phospho-D-gluconate  (cytosol)
   Genes: 267818_._5_._peg_._1419 or 267818_._5_._peg_._1419

8. 6-Phospho-D-gluconate:NADP+ 2-oxidoreductase (decarboxylating) (rxn01115_c), EC 1.1.1.351, 1.1.1.44
   NADP + 6-Phospho-D-gluconate → NADPH + CO2 + D-Ribulose5-phosphate  (cytosol)
   Genes: 267818_._5_._peg_._1220

9. D-Ribulose-5-phosphate 3-epimerase (rxn01116_c), EC 5.1.3.1
   D-Ribulose5-phosphate ⇌ D-Xylulose5-phosphate  (cytosol)
   Genes: 267818_._5_._peg_._912

10. D-Xylulose 5-phosphate D-glyceraldehyde-3-phosphate-lyase (adding phosphate; acetyl-phosphate-forming) (rxn01187_c), EC 4.1.2.22, 4.1.2.9
   Phosphate + D-Xylulose5-phosphate → H2O + Glyceraldehyde3-phosphate + Acetylphosphate  (cytosol)
   Genes: 267818_._5_._peg_._2148

11. D-ribose-5-phosphate aldose-ketose-isomerase (rxn00777_c), EC 5.3.1.6
   D-Ribulose5-phosphate → ribose-5-phosphate  (cytosol)

12. beta-D-Glucose-6-phosphate:NADP+ 1-oxoreductase (rxn01975_c), EC 1.1.1.49
   NADP + beta-D-Glucose 6-phosphate ⇌ NADPH + H+ + 6-phospho-D-glucono-1-5-lactone  (cytosol)
   Genes: 267818_._5_._peg_._1346

13. 6-Phospho-D-glucono-1,5-lactone lactonohydrolase (rxn01476_c), EC 3.1.1.31
   H2O + 6-phospho-D-glucono-1-5-lactone → H+ + 6-Phospho-D-gluconate  (cytosol)
   Genes: 267818_._5_._peg_._2101